One subsystem of S1SBMLmodel (Benjamin-Reyes-S/MitoCore-curation-workflow), a genome-scale metabolic model of Homo sapiens: 27 reactions and 27 genes.

reaction | equation | compartment | EC | gene rule | PMID
ACITLm MitoCore ATP + Citrate + CoA --> ADP + Orthophosphate + Acetyl-CoA + Oxaloacetate | ATP + CoA + Citrate => ADP + Orthophosphate + Acetyl-CoA + Oxaloacetate | mitochondrion | 2.3.3.8 | ACLY | -
PEPCKm GTP + Oxaloacetate --> GDP + Phosphoenolpyruvate + CO2 | Oxaloacetate [mitochondrion] + GTP [mitochondrion] + 0.00604429 prot_pool pseudometabolite for unmeasured proteins [autoPACMEN] => CO2 [mitochondrion] + Phosphoenolpyruvate [mitochondrion] + GDP [mitochondrion] + arm reaction metabolite for splitting of PEPCKm [sMOMENT] | several | 4.1.1.32, 4.1.1.49 | PCK1 | -
PEPCKm GTP + Oxaloacetate --> GDP + Phosphoenolpyruvate + CO2 | Oxaloacetate [mitochondrion] + GTP [mitochondrion] + 8.73515e-05 Pseudo-metabolite of protein ENSG00000100889 [sMOMENT] + 0.00617566 prot_pool pseudometabolite for unmeasured proteins [autoPACMEN] => CO2 [mitochondrion] + Phosphoenolpyruvate [mitochondrion] + GDP [mitochondrion] + arm reaction metabolite for splitting of PEPCKm [sMOMENT] | several | 4.1.1.32, 4.1.1.49 | PCK2 | -
ME2m (S)-Malate + NADP+ --> Pyruvate + CO2 + NADPH + H+ | NADP [mitochondrion] + (S)-Malate [mitochondrion] + 0.000332676 prot_pool pseudometabolite for unmeasured proteins [autoPACMEN] => NADPH [mitochondrion] + Pyruvate [mitochondrion] + CO2 [mitochondrion] + arm reaction metabolite for splitting of ME2m [sMOMENT] | several | 1.1.1.40, 1.1.1.38, 1.1.1.39, 1.1.1.42 | ME3 or RWDD2A | -
PCm ATP + Pyruvate + HCO3- --> ADP + Orthophosphate + Oxaloacetate | ATP [mitochondrion] + Pyruvate [mitochondrion] + HCO3- [mitochondrion] + 0.133368 prot_pool pseudometabolite for unmeasured proteins [autoPACMEN] => H [mitochondrion] + ADP [mitochondrion] + Orthophosphate [mitochondrion] + Oxaloacetate [mitochondrion] | several | 6.4.1.1 | PC | -
r0081 L-Alanine + 2-Oxoglutarate --> Pyruvate + L-Glutamate | Pyruvate [mitochondrion] + L-Glutamate [mitochondrion] + 0.00226184 prot_pool pseudometabolite for unmeasured proteins [autoPACMEN] => 2-Oxoglutarate [mitochondrion] + L-Alanine [mitochondrion] | several | 2.6.1.2 | GPT2 or GPT | -
r0081 L-Alanine + 2-Oxoglutarate --> Pyruvate + L-Glutamate | 2-Oxoglutarate [mitochondrion] + L-Alanine [mitochondrion] + 0.00289913 prot_pool pseudometabolite for unmeasured proteins [autoPACMEN] => Pyruvate [mitochondrion] + L-Glutamate [mitochondrion] | several | 2.6.1.2 | GPT2 or GPT | -
ME2m (S)-Malate + NADP+ --> Pyruvate + CO2 + NADPH + H+ | NADP [mitochondrion] + (S)-Malate [mitochondrion] + 9.81547e-06 Pseudo-metabolite of protein ENSG00000065833 [sMOMENT] + 0.000629662 prot_pool pseudometabolite for unmeasured proteins [autoPACMEN] => NADPH [mitochondrion] + Pyruvate [mitochondrion] + CO2 [mitochondrion] + arm reaction metabolite for splitting of ME2m [sMOMENT] | several | 1.1.1.40, 1.1.1.38, 1.1.1.39, 1.1.1.42 | ME1 | -
ME1m (S)-malate + NAD+ = pyruvate + CO(2) + NADH. | NAD [mitochondrion] + (S)-Malate [mitochondrion] + 0.000300726 prot_pool pseudometabolite for unmeasured proteins [autoPACMEN] => NADH [mitochondrion] + Pyruvate [mitochondrion] + CO2 [mitochondrion] + arm reaction metabolite for splitting of ME1m [sMOMENT] | several | 1.1.1.38, 1.1.1.39, 1.1.1.40 | ME3 | -
ME1m (S)-malate + NAD+ = pyruvate + CO(2) + NADH. | NAD [mitochondrion] + (S)-Malate [mitochondrion] + 4.4839e-06 Pseudo-metabolite of protein ENSG00000082212 [sMOMENT] + 0.000293445 prot_pool pseudometabolite for unmeasured proteins [autoPACMEN] => NADH [mitochondrion] + Pyruvate [mitochondrion] + CO2 [mitochondrion] + arm reaction metabolite for splitting of ME1m [sMOMENT] | several | 1.1.1.38, 1.1.1.39, 1.1.1.40 | ME2 | -
NNT MitoCore NADP+ + NADH --> NADPH + NAD+ | NADP [mitochondrion] + NADH [mitochondrion] + H [cytosol] + Proton Motive Force [cytosol] + 0.000380518 Pseudo-metabolite of protein ENSG00000112992 [sMOMENT] + 0.0433394 prot_pool pseudometabolite for unmeasured proteins [autoPACMEN] => NADPH [mitochondrion] + NAD [mitochondrion] + H [mitochondrion] + Proton Motive Force [mitochondrion] | several | 1.6.1.2 | NNT | -
NDPK1m ATP + GDP --> ADP + GTP | ATP [mitochondrion] + GDP [mitochondrion] + 3.34843e-05 prot_pool pseudometabolite for unmeasured proteins [autoPACMEN] => ADP [mitochondrion] + GTP [mitochondrion] + arm reaction metabolite for splitting of NDPK1m forward [sMOMENT] | several | 2.7.4.6 | NME3 or NME7 or NME6 or NME2 | -
NDPK1m ATP + GDP --> ADP + GTP | ADP [mitochondrion] + GTP [mitochondrion] + 3.34843e-05 prot_pool pseudometabolite for unmeasured proteins [autoPACMEN] => ATP [mitochondrion] + GDP [mitochondrion] + arm reaction metabolite for splitting of NDPK1m [sMOMENT] | several | 2.7.4.6 | NME3 or NME7 or NME6 or NME2 | -
NDPK1m ATP + GDP --> ADP + GTP | ATP [mitochondrion] + GDP [mitochondrion] + 1.93573e-06 Pseudo-metabolite of protein ENSG00000103202 [sMOMENT] + 3.99903e-05 prot_pool pseudometabolite for unmeasured proteins [autoPACMEN] => ADP [mitochondrion] + GTP [mitochondrion] + arm reaction metabolite for splitting of NDPK1m forward [sMOMENT] | several | 2.7.4.6 | NME4 | -
NDPK1m ATP + GDP --> ADP + GTP | ADP [mitochondrion] + GTP [mitochondrion] + 1.93573e-06 Pseudo-metabolite of protein ENSG00000103202 [sMOMENT] + 3.99903e-05 prot_pool pseudometabolite for unmeasured proteins [autoPACMEN] => ATP [mitochondrion] + GDP [mitochondrion] + arm reaction metabolite for splitting of NDPK1m [sMOMENT] | several | 2.7.4.6 | NME4 | -
NDPK1m ATP + GDP --> ADP + GTP | ATP [mitochondrion] + GDP [mitochondrion] + 1.93573e-06 Pseudo-metabolite of protein ENSG00000239672 [sMOMENT] + 3.31959e-05 prot_pool pseudometabolite for unmeasured proteins [autoPACMEN] => ADP [mitochondrion] + GTP [mitochondrion] + arm reaction metabolite for splitting of NDPK1m forward [sMOMENT] | several | 2.7.4.6 | NME1 | -
NDPK1m ATP + GDP --> ADP + GTP | ADP [mitochondrion] + GTP [mitochondrion] + 1.93573e-06 Pseudo-metabolite of protein ENSG00000239672 [sMOMENT] + 3.31959e-05 prot_pool pseudometabolite for unmeasured proteins [autoPACMEN] => ATP [mitochondrion] + GDP [mitochondrion] + arm reaction metabolite for splitting of NDPK1m [sMOMENT] | several | 2.7.4.6 | NME1 | -
ADK1m ATP + AMP --> 2 ADP | ATP [mitochondrion] + AMP [mitochondrion] + 1.68117e-05 prot_pool pseudometabolite for unmeasured proteins [autoPACMEN] => 2 ADP [mitochondrion] + arm reaction metabolite for splitting of ADK1m forward [sMOMENT] | several | 2.7.4.3, 2.7.4.10, 2.7.4.4, 2.7.4.8 | AK7 or AK5 or AK9 or AK4 or AK8 or TAF9 | -
ADK1m ATP + AMP --> 2 ADP | 2 ADP [mitochondrion] + 1.53084e-05 prot_pool pseudometabolite for unmeasured proteins [autoPACMEN] => ATP [mitochondrion] + AMP [mitochondrion] + arm reaction metabolite for splitting of ADK1m [sMOMENT] | several | 2.7.4.3, 2.7.4.10, 2.7.4.4, 2.7.4.8 | AK7 or AK5 or AK9 or AK4 or AK8 or TAF9 | -
ADK1m ATP + AMP --> 2 ADP | ATP [mitochondrion] + AMP [mitochondrion] + 6.65336e-07 Pseudo-metabolite of protein ENSG00000004455 [sMOMENT] + 1.76168e-05 prot_pool pseudometabolite for unmeasured proteins [autoPACMEN] => 2 ADP [mitochondrion] + arm reaction metabolite for splitting of ADK1m forward [sMOMENT] | several | 2.7.4.3, 2.7.4.10, 2.7.4.4, 2.7.4.8 | AK2 | -
ADK1m ATP + AMP --> 2 ADP | 2 ADP [mitochondrion] + 6.0584e-07 Pseudo-metabolite of protein ENSG00000004455 [sMOMENT] + 1.60414e-05 prot_pool pseudometabolite for unmeasured proteins [autoPACMEN] => ATP [mitochondrion] + AMP [mitochondrion] + arm reaction metabolite for splitting of ADK1m [sMOMENT] | several | 2.7.4.3, 2.7.4.10, 2.7.4.4, 2.7.4.8 | AK2 | -
ADK1m ATP + AMP --> 2 ADP | ATP [mitochondrion] + AMP [mitochondrion] + 6.65336e-07 Pseudo-metabolite of protein ENSG00000147853 [sMOMENT] + 1.70093e-05 prot_pool pseudometabolite for unmeasured proteins [autoPACMEN] => 2 ADP [mitochondrion] + arm reaction metabolite for splitting of ADK1m forward [sMOMENT] | several | 2.7.4.3, 2.7.4.10, 2.7.4.4, 2.7.4.8 | AK3 | -
ADK1m ATP + AMP --> 2 ADP | 2 ADP [mitochondrion] + 6.0584e-07 Pseudo-metabolite of protein ENSG00000147853 [sMOMENT] + 1.54883e-05 prot_pool pseudometabolite for unmeasured proteins [autoPACMEN] => ATP [mitochondrion] + AMP [mitochondrion] + arm reaction metabolite for splitting of ADK1m [sMOMENT] | several | 2.7.4.3, 2.7.4.10, 2.7.4.4, 2.7.4.8 | AK3 | -
ADK1m ATP + AMP --> 2 ADP | ATP [mitochondrion] + AMP [mitochondrion] + 6.65336e-07 Pseudo-metabolite of protein ENSG00000085231 [sMOMENT] + 1.33473e-05 prot_pool pseudometabolite for unmeasured proteins [autoPACMEN] => 2 ADP [mitochondrion] + arm reaction metabolite for splitting of ADK1m forward [sMOMENT] | several | 2.7.4.3, 2.7.4.10, 2.7.4.4, 2.7.4.8 | AK6 | -
ADK1m ATP + AMP --> 2 ADP | 2 ADP [mitochondrion] + 6.0584e-07 Pseudo-metabolite of protein ENSG00000085231 [sMOMENT] + 1.21538e-05 prot_pool pseudometabolite for unmeasured proteins [autoPACMEN] => ATP [mitochondrion] + AMP [mitochondrion] + arm reaction metabolite for splitting of ADK1m [sMOMENT] | several | 2.7.4.3, 2.7.4.10, 2.7.4.4, 2.7.4.8 | AK6 | -
ADK1m ATP + AMP --> 2 ADP | ATP [mitochondrion] + AMP [mitochondrion] + 6.65336e-07 Pseudo-metabolite of protein ENSG00000106992 [sMOMENT] + 1.43945e-05 prot_pool pseudometabolite for unmeasured proteins [autoPACMEN] => 2 ADP [mitochondrion] + arm reaction metabolite for splitting of ADK1m forward [sMOMENT] | several | 2.7.4.3, 2.7.4.10, 2.7.4.4, 2.7.4.8 | AK1 | -
ADK1m ATP + AMP --> 2 ADP | 2 ADP [mitochondrion] + 6.0584e-07 Pseudo-metabolite of protein ENSG00000106992 [sMOMENT] + 1.31074e-05 prot_pool pseudometabolite for unmeasured proteins [autoPACMEN] => ATP [mitochondrion] + AMP [mitochondrion] + arm reaction metabolite for splitting of ADK1m [sMOMENT] | several | 2.7.4.3, 2.7.4.10, 2.7.4.4, 2.7.4.8 | AK1 | -

Genes: PC, ACLY, PCK1, PCK2, ME3, RWDD2A, ME1, ME2, NNT, GPT2, GPT, NME3, NME7, NME6, NME2, NME4, NME1, AK7, AK5, AK9, AK4, AK8, TAF9, AK2, AK3, AK6, AK1

Subsystem: TCA cycle periphery